Ubiquinone and other terpenoid-quinone biosynthesis in Staphylococcus aureus subsp aureus M876
Subsystem of AGORA2 Staphylococcus aureus subsp aureus M876, a genome-scale metabolic model of Staphylococcus aureus subsp aureus M876, version 2.01. It holds 24 reactions and 11 genes.

reaction | equation | compartment | EC | gene rule | PMID
HBZOPT: Hydroxybenzoate octaprenyltransferase | 4-hydroxybenzoate + all-trans-Octaprenyl diphosphate → 3-Octaprenyl-4-hydroxybenzoate + Diphosphate | cytosol | 2.5.1.39 | - | -
OPHBDC: Octaprenyl-hydroxybenzoate decarboxylase | 3-Octaprenyl-4-hydroxybenzoate + proton → 2-Octaprenylphenol + Carbon dioxide | cytosol | 4.1.1.- | - | -
OPHHX3: 2-Octaprenylphenol hydroxylase (anaerobic) | 2-Octaprenylphenol + 2 ATP + 3 Water + Nicotinamide adenine dinucleotide → 2-Octaprenyl-6-hydroxyphenol + 2 ADP + 3 proton + Nicotinamide adenine dinucleotide - reduced + 2 hydrogenphosphate | cytosol | - | - | -
OHPHM: 2-octaprenyl-6-hydroxyphenol methylase | 2-Octaprenyl-6-hydroxyphenol + S-Adenosyl-L-methionine → 2-Octaprenyl-6-methoxyphenol + S-Adenosyl-L-homocysteine + proton | cytosol | 2.1.1.222, 2.1.1.64 | - | -
OMPHHX3: 2-octaprenyl-6-methoxyphenol hydroxylase (anaerobic) | 2-Octaprenyl-6-methoxyphenol + 2 ATP + 3 Water + Nicotinamide adenine dinucleotide → 2-Octaprenyl-6-methoxy-1,4-benzoquinol + 2 ADP + 3 proton + Nicotinamide adenine dinucleotide - reduced + 2 hydrogenphosphate | cytosol | 1.14.13.- | - | -
OMBZLM: 2-Octaprenyl-6-methoxy-benzoquinol methylase | 2-Octaprenyl-6-methoxy-1,4-benzoquinol + S-Adenosyl-L-methionine → 2-Octaprenyl-3-methyl-6-methoxy- 1,4-benzoquinol + S-Adenosyl-L-homocysteine + proton | cytosol | 2.1.1.201 | - | -
OMMBLHX3: 2-Octaprenyl-3-methyl-6-methoxy-1,4-benzoquinol hydroxylase (anaerobic) | 2-Octaprenyl-3-methyl-6-methoxy- 1,4-benzoquinol + 2 ATP + 3 Water + Nicotinamide adenine dinucleotide → 2-Octaprenyl-3-methyl-5-hydroxy-6-methoxy-1,4-benzoquinol + 2 ADP + 3 proton + Nicotinamide adenine dinucleotide - reduced + 2 hydrogenphosphate | cytosol | 1.14.13.- | - | -
DMQMT: 3-Dimethylubiquinonol 3-methyltransferase | 2-Octaprenyl-3-methyl-5-hydroxy-6-methoxy-1,4-benzoquinol + S-Adenosyl-L-methionine → S-Adenosyl-L-homocysteine + proton + Ubiquinol-8 | cytosol | 2.1.1.64 | - | -
AMMQT72: S-adenosylmethione,2-demthylmenaquinone methyltransferase (menaquinone 7) | S-Adenosyl-L-homocysteine + Menaquinol 7 + Nicotinamide adenine dinucleotide phosphate → 2-Demethylmenaquinone 7 + S-Adenosyl-L-methionine + Nicotinamide adenine dinucleotide phosphate - reduced | cytosol | - | - | -
DHNAOT7: 1,4-dihydroxy-2-naphthoate polyprenyltransferase | 2-Demethylmenaquinone 7 + Carbon dioxide + Nicotinamide adenine dinucleotide - reduced + Diphosphate → 1,4-Dihydroxy-2-naphthoate + all-trans-Heptaprenyl diphosphate + Nicotinamide adenine dinucleotide | cytosol | 2.5.1.74 | - | -
DHNAOT: 1,4-dihydroxy-2-naphthoate octaprenyltransferase | 1,4-Dihydroxy-2-naphthoate + all-trans-Octaprenyl diphosphate → 2-Demethylmenaquinone 8 + Carbon dioxide + proton + Diphosphate | cytosol | - | 585158.3.1477.peg | -
AMMQT8r: S-adenosylmethione:2-demthylmenaquinone methyltransferase (menaquinone 8) | 2-Demethylmenaquinone 8 + S-Adenosyl-L-methionine ⇌ S-Adenosyl-L-homocysteine + proton + Menaquinone 8 | cytosol | - | 585158.3.26.peg or 585158.3.1924.peg | -
DHNAOT4: 1,4-dihydroxy-2-naphthoate octaprenyltransferase | 1,4-Dihydroxy-2-naphthoate + proton + all-trans-Octaprenyl diphosphate → 2-Demethylmenaquinol 8 + Carbon dioxide + Diphosphate | cytosol | 2.5.1.74 | - | -
AMMQLT8: S-adenosylmethione:2-demthylmenaquinole methyltransferase (menaquinone 8) | 2-Demethylmenaquinol 8 + S-Adenosyl-L-methionine → S-Adenosyl-L-homocysteine + proton + Menaquinol 8 | cytosol | 2.1.1.163 | - | -
2S6HCC: 2 succinyl 6 hydroxy 2 4 cyclohexadiene 1 carboxylate synthase | 2-Oxoglutarate + proton + Isochorismate ⇌ 2-Succinyl-6-hydroxy-2,4-cyclohexadiene-1-carboxylate + Carbon dioxide + Pyruvate | cytosol | 4.2.99.20, 2.2.1.9 | - | -
SUCBZS: O-succinylbenzoate-CoA synthase | 2-Succinyl-6-hydroxy-2,4-cyclohexadiene-1-carboxylate → Water + o-Succinylbenzoate | cytosol | 4.2.1.- | 585158.3.2304.peg | -
SUCBZL: o-succinylbenzoate-CoA ligase | ATP + Coenzyme A + o-Succinylbenzoate → AMP + Diphosphate + O-Succinylbenzoyl-CoA | cytosol | 6.2.1.26 | 585158.3.2305.peg | -
DHNAS: 1,4-dihydroxy-2-naphthoyl-CoA synthase | proton + O-Succinylbenzoyl-CoA → 1,4-Dihydroxy-2-naphthoyl-CoA + Water | cytosol | - | SAEG_RS11515 | -
NCOAH: 1,4-dihydroxy-2-naphthoyl-CoA hydrolase | 1,4-Dihydroxy-2-naphthoyl-CoA + Water → Coenzyme A + 1,4-Dihydroxy-2-naphthoate + proton | cytosol | - | 585158.3.1377.peg | -
NPHS: naphthoate synthase | O-Succinylbenzoyl-CoA → Coenzyme A + 1,4-Dihydroxy-2-naphthoate | cytosol | 4.1.3.36 | 585158.3.1481.peg | -
4HPL: 4-hydroxybenzoate:pyruvate ligase, reversible | 4-hydroxybenzoate + Pyruvate ⇌ chorismate | cytosol | - | - | -
ICHORS: isochorismate synthase | chorismate ⇌ Isochorismate | cytosol | 5.4.99.6 | 585158.3.1478.peg | -
SEPHCHS: 2-succinyl-5-enolpyruvyl-6-hydroxy-3-cyclohexene-1-carboxylic-acid synthase | 2-Oxoglutarate + proton + Isochorismate → 2-Succinyl-5-enolpyruvyl-6-hydroxy-3-cyclohexene-1-carboxylate + Carbon dioxide | cytosol | 2.2.1.9 | 585158.3.1479.peg | -
SHCHCS3: 2-succinyl-6-hydroxy-2,4-cyclohexadiene-1-carboxylate synthase | 2-Succinyl-5-enolpyruvyl-6-hydroxy-3-cyclohexene-1-carboxylate → 2-Succinyl-6-hydroxy-2,4-cyclohexadiene-1-carboxylate + Pyruvate | cytosol | 4.2.99.20 | 585158.3.1480.peg | -

Genes: 585158.3.26.peg, 585158.3.1924.peg, 585158.3.1477.peg, SAEG_RS11515, 585158.3.1478.peg, 585158.3.1377.peg, 585158.3.1481.peg, 585158.3.1479.peg, 585158.3.1480.peg, 585158.3.2305.peg, 585158.3.2304.peg